One subsystem of 1196186.3 (emmamglass/PATHGENN), a genome-scale metabolic model of Listeria monocytogenes serotype 1/2a str. 08-7669: 4 reactions and 3 genes.
The model file names no subsystems; reactions are grouped by the subsystem or pathway that their identifiers have in BiGG, VMH, KEGG or MetaCyc, so a group may be only a fragment of its pathway.
The model names genes by KEGG entries, such as sar:SAR0971. These are probably homologs, not this organism's own genes.

1. 4-Glutathionyl Cyclophosphamide Hydrolase, EC 2.5.1.18
   Aldophosphamide + GSH <-> 4-Glutathionyl cyclophosphamide + H2O  (cytosol)
   Genes: sar:SAR0971

2. 2-phenyl-1,3-propanediol monocarbamate:NAD+ oxidoreductase, EC 1.1.1.1
   2-Phenyl-1,3-propanediol monocarbamate + NAD <-> 3-Carbamoyl-2-phenylpropionaldehyde + NADH + H+  (cytosol)
   Genes: reh:H16_B1699 or btw:BF38_4662

3. 4-hydroxy-5-phenyltetrahydro-1,3-oxazin-2-one:NAD+ oxidoreductase, EC 1.1.1.1
   4-Hydroxy-5-phenyltetrahydro-1,3-oxazin-2-one + NAD -> 5-Phenyl-1,3-oxazinane-2,4-dione + NADH + H+  (cytosol)
   Genes: reh:H16_B1699 or btw:BF38_4662

4. alcophosphamide:NAD+ oxidoreductase, EC 1.1.1.1
   NADH + H+ + Aldophosphamide <-> Alcophosphamide + NAD  (cytosol)
   Genes: reh:H16_B1699 or btw:BF38_4662

Genes: sar:SAR0971, reh:H16_B1699, btw:BF38_4662

Subsystem: Drug metabolism - cytochrome P450